AGORA2 Escherichia coli TW11681: Cholesterol metabolism
Organism: Escherichia coli TW11681
4 reactions and 3 genes.

- Dimethylallyl diphosphate + Isopentenyl diphosphate → Geranyl diphosphate + Diphosphate in the cytosol. Dimethylallyltranstransferase (EC 2.5.1.1), encoded by ESG_RS0107130 and unknown gene and ESG_RS0117500 and unknown gene.
- Geranyl diphosphate + Isopentenyl diphosphate → Farnesyl diphosphate + Diphosphate in the cytosol. Geranyltranstransferase (EC 2.5.1.10), encoded by unknown gene and ESG_RS0107130 and ESG_RS0117500 and unknown gene.
- Farnesyl diphosphate + Isopentenyl diphosphate → 2-trans,6-trans,10-trans-geranylgeranyl diphosphate(3-) + Diphosphate in the cytosol. Farnesyltranstransferase (EC 2.5.1.29), encoded by ESG_RS0117500.
- Farnesyl diphosphate + Isopentenyl diphosphate → Diphosphate + trans,trans,cis-Geranylgeranyl diphosphate in the cytosol. Farnesyltranstransferase (Trans, Trans, Cis-Geranylgeranyl Diphosphate-Generating) (EC 2.5.1.-), encoded by ESG_RS0117840.

Genes: ESG_RS0107130, ESG_RS0117500, ESG_RS0117840